Lysine degradation in Lactiplantibacillus plantarum
Subsystem of Lactobacillus plantarum strain RI-405 (Tjmoutinho/Lactobacillus), a genome-scale metabolic model of Lactiplantibacillus plantarum. It holds 3 reactions and 2 genes.
The model file names no subsystems; reactions are grouped by the subsystem or pathway that their identifiers have in BiGG, VMH, KEGG or MetaCyc, so a group may be only a fragment of its pathway.

- L-3-Aminobutyryl-CoA <-> NH3 + H+ + Crotonyl-CoA in the cytosol. L-3-Aminobutyryl-CoA ammonia-lyase (EC 4.3.1.14), encoded by 1590_._363_._peg_._990.
- 2-Oxo-6-aminocaproate -> H2O + H+ + delta1-Piperideine-2-carboxylate in the cytosol. 6-Amino-2-oxohexanoate cyclation, no gene assigned.
- H2O + NADP + Lysopine <-> NADPH + Pyruvate + L-Lysine + H+ in the cytosol. N2-(D-1-carboxylethyl)-L-lysine:NADP+ oxidoreductase (L-lysine-forming) (EC 1.5.1.16), encoded by 1590_._363_._peg_._452.

Genes: 1590_._363_._peg_._990, 1590_._363_._peg_._452